One subsystem of R_bromii_L263 (cumbof/muODE), a genome-scale metabolic model of an organism or community that the file does not name: 5 reactions and 1 gene.

1. alpha-D-Glucose 1-phosphate 1,6-phosphomutase, EC 5.4.2.2
   Glucose-1-phosphate ⇌ D-glucose-6-phosphate  (cytosol)
   Genes: NZ_DS480311_1_42

2. D-Ribose 1,5-phosphomutase, EC 5.4.2.2
   Ribose 1-phosphate ⇌ ribose-5-phosphate  (cytosol)
   Genes: NZ_DS480311_1_42

3. alpha-D-Hexose 1-phosphate 1,6-phosphomutase, EC 5.4.2.2
   alpha-D-Hexose 1-phosphate ⇌ alpha-D-Hexose 6-phosphate  (cytosol)
   Genes: NZ_DS480311_1_42

4. alpha-D-glucose 1,6-phosphomutase, EC 5.4.2.2
   Glucose-1-phosphate ⇌ beta-D-Glucose 6-phosphate  (cytosol)
   Genes: NZ_DS480311_1_42

5. D-Ribose 1,5-phosphomutase, EC 5.4.2.2
   Ribose 1-phosphate ⇌ alpha-D-Ribose 5-phosphate  (cytosol)
   Genes: NZ_DS480311_1_42

Subsystem: CDP-6-deoxy-D-gulose biosynthesis